output_orthofinder_from_LF82 (PaulineGHG/aucomana): pyrimidine ribonucleosides salvage I
Organism: an organism or community that the file does not name
3 reactions and 2 genes.

- H+ + cytidine + H2O => uridine + ammonium in the cytosol. Cytidine deaminase, encoded by SF2228.
- uridine + ATP => H+ + UMP + ADP in the cytosol. Uridine kinase, encoded by SF2130.
- cytidine + ATP => CMP + ADP + H+ in the cytosol. Uridine kinase, encoded by SF2130.

Genes: SF2228, SF2130